Cardiolipin Biosynthesis CL(i-13:0/15:0/20:0/a-25:0) (SMP0311878)

Organism: Mus musculus
Category: Metabolite Pathway / Metabolic

Description
Cardiolipin (CL) is an important component of the inner mitochondrial membrane where it constitutes about 20% of the total lipid composition. It is essential for the optimal function of numerous enzymes that are involved in mitochondrial energy metabolism (Wikipedia). Cardiolipin biosynthesis occurs mainly in the mitochondria, but there also exists an alternative synthesis route for CDP-diacylglycerol that takes place in the endoplasmic reticulum. This second route may supplement this pathway. All membrane-localized enzymes are coloured dark green in the image. First, dihydroxyacetone phosphate (or glycerone phosphate) from glycolysis is used by the cytosolic enzyme glycerol-3-phosphate dehydrogenase [NAD(+)] to synthesize sn-glycerol 3-phosphate. Second, the mitochondrial outer membrane enzyme glycerol-3-phosphate acyltransferase esterifies an acyl-group to the sn-1 position of sn-glycerol 3-phosphate to form 1-acyl-sn-glycerol 3-phosphate (lysophosphatidic acid or LPA). Third, the enzyme 1-acyl-sn-glycerol-3-phosphate acyltransferase converts LPA into phosphatidic acid (PA or 1,2-diacyl-sn-glycerol 3-phosphate) by esterifying an acyl-group to the sn-2 position of the glycerol backbone. PA is then transferred to the inner mitochondrial membrane to continue cardiolipin synthesis. Fourth, magnesium-dependent phosphatidate cytidylyltransferase catalyzes the conversion of PA into CDP-diacylglycerol. Fifth, CDP-diacylglycerol--glycerol-3-phosphate 3-phosphatidyltransferase synthesizes phosphatidylglycerophosphate (PGP). Sixth, phosphatidylglycerophosphatase and protein-tyrosine phosphatase dephosphorylates PGP to form phosphatidylglycerol (PG). Last, cardiolipin synthase catalyzes the synthesis of cardiolipin by transferring a phosphatidyl group from a second CDP-diacylglycerol to PG. It requires a divalent metal cation cofactor.

Reactions among these elements
1. Dihydroxyacetone phosphate + NADH => Glycerol 3-phosphate + NAD; catalysed by Glycerol-3-phosphate dehydrogenase [NAD(+)], cytoplasmic (Gpd1)
2. Isotridecanoyl-CoA + Glycerol 3-phosphate => Coenzyme A + LysoPA(i-13:0/0:0); catalysed by Glycerol-3-phosphate acyltransferase

Proteins
Glycerol-3-phosphate dehydrogenase [NAD(+)], cytoplasmic (Gpd1, P13707); Glycerol-3-phosphate dehydrogenase [NAD(+)], cytoplasmic (Gpd1, Q5DTS5); 1-Acyl-sn-glycerol-3-phosphate acyltransferase epsilon (Agpat5, Q9D1E8); 1-acyl-sn-glycerol-3-phosphate acyltransferase epsilon (Agpat5, Q8CGN6); Phosphatidate cytidylyltransferase 2 (Cds2, Q99L43); Phosphatidate cytidylyltransferase 2 (Cds2, Q6NSU1); CDP-diacylglycerol--glycerol-3-phosphate 3-phosphatidyltransferase, mitochondrial (Pgs1, Q8BHF7); CDP-diacylglycerol--glycerol-3-phosphate 3-phosphatidyltransferase, mitochondrial (Pgs1, Q8R4R7); Phosphatidylglycerophosphatase and protein-tyrosine phosphatase 1 (Ptpmt1, Q66GT5); Phosphatidylglycerophosphatase and protein-tyrosine phosphatase 1 (Ptpmt1, Q9D622); Glycerol-3-phosphate acyltransferase; Cardiolipin synthase

Genes in the diagram
Gpam, Crls1

Metabolites
Coenzyme A; Cytidine monophosphate; Cytidine triphosphate; Dihydroxyacetone phosphate; Glycerol 3-phosphate; Hydrogen Ion; Isotridecanoyl-CoA; LysoPA(i-13:0/0:0); NAD; NADH; Pentadecanoyl-CoA; PG(16:0/16:0); Phosphate; Pyrophosphate; Water

References
PMID 3027100, PMID 3755721, PMID 3015943, PMID 1721057, PMID 16682971, PMID 16141072